Organism: Bos taurus
Category: Metabolic

Summary
A triglyceride (TG, triacylglycerol, TAG, or triacylglyceride) is an ester derived from glycerol and three fatty acids. Triglycerides are the main constituents of body fat in humans and other animals, as well as vegetable fat. They are also present in the blood to enable the bidirectional transference of adipose fat and blood glucose from the liver, and are a major component of human skin oils (Wikipedia). De novo biosynthesis of triglycerides is also known as the phosphatidic acid pathway, and it is mainly associated with the liver and adipose tissue. All membrane-localized enzymes are coloured dark green in the image. First, dihydroxyacetone phosphate (or glycerone phosphate) from glycolysis is used by the cytosolic enzyme glycerol-3-phosphate dehydrogenase [NAD(+)] to synthesize sn-glycerol 3-phosphate. Second, the mitochondrial outer membrane enzyme glycerol-3-phosphate acyltransferase esterifies an acyl-group to the sn-1 position of sn-glycerol 3-phosphate to form 1-acyl-sn-glycerol 3-phosphate (lysophosphatidic acid or LPA). The next three steps are localized to the endoplasmic reticulum membrane. The enzyme 1-acyl-sn-glycerol-3-phosphate acyltransferase converts LPA into phosphatidic acid (1,2-diacyl-sn-glycerol 3-phosphate) by esterifying an acyl-group to the sn-2 position of the glycerol backbone. Next, magnesium-dependent phosphatidate phosphatase catalyzes the conversion of phosphatidic acid into diacylglycerol. Last, the enzyme diacylglycerol O-acyltransferase synthesizes triacylglycerol from diacylglycerol and a fatty acyl-CoA.

Proteins
Glycerol-3-phosphate dehydrogenase [NAD(+)], cytoplasmic (GPD1, Q5EA88); Dihydroxyacetone phosphate acyltransferase (GNPAT, A4IF87); Lipin 1 (LPIN1, E1BPE8); Diacylglycerol O-acyltransferase 1 (DGAT1, Q8MK44); 1-acyl-sn-glycerol-3-phosphate acyltransferase alpha (AGPAT1, Q95JH2)

Metabolites
Coenzyme A; DG(21:0/18:0/0:0); Dihydroxyacetone phosphate; Glycerol 3-phosphate; Heneicosanoyl-CoA; Hydrogen Ion; Isooctadecanoyl-CoA; LPA(21:0/0:0); NAD; NADH; PA(21:0/18:0); Phosphate; Stearoyl-CoA; TG(21:0/18:0/i-18:0); Water

Reactions
1. NADH + Dihydroxyacetone phosphate + Hydrogen Ion => NAD + Glycerol 3-phosphate; enzyme: Glycerol-3-phosphate dehydrogenase [NAD(+)], cytoplasmic (GPD1)
2. Heneicosanoyl-CoA + Glycerol 3-phosphate => Coenzyme A + LPA(21:0/0:0); enzyme: Dihydroxyacetone phosphate acyltransferase (GNPAT)
3. Transport: LPA(21:0/0:0) [Mitochondrial Outer Membrane] => LPA(21:0/0:0) [Endoplasmic Reticulum Membrane]
4. Stearoyl-CoA + LPA(21:0/0:0) => Coenzyme A + PA(21:0/18:0); enzyme: 1-acyl-sn-glycerol-3-phosphate acyltransferase alpha (AGPAT1)
5. Water + PA(21:0/18:0) => DG(21:0/18:0/0:0) + Phosphate; enzyme: Lipin 1 (LPIN1)
6. Isooctadecanoyl-CoA + DG(21:0/18:0/0:0) => Coenzyme A + TG(21:0/18:0/i-18:0); enzyme: Diacylglycerol O-acyltransferase 1 (DGAT1)

Linked pathways
Glycolysis via Dihydroxyacetone phosphate

Pathway: De Novo Triacylglycerol Biosynthesis TG(21:0/18:0/i-18:0) (SMP0109550, PW110593)